A KEGG organism pathway
Organism: Anaplasma marginale Gypsy Plains (Prokaryotes > Bacteria > Alphaproteobacteria > Anaplasma)
Projected from a reference pathway through KEGG orthologs, so not all of it need apply to this organism.

## Reactions
- L-Glutamate <=> Ammonia + 2-Oxoglutarate. L-Glutamate + NAD+ + H2O <=> 2-Oxoglutarate + Ammonia + NADH + H+ (R00243, EC 1.4.1.2). Catalysed by glutamate dehydrogenase: U128_01820.
- L-Glutamate => L-Glutamine. ATP + L-Glutamate + Ammonia <=> ADP + Orthophosphate + L-Glutamine (R00253, EC 6.3.1.2). Catalysed by glutamine synthetase: U128_00815, glnA (U128_04695).
- L-Glutamine => Ammonia + L-Glutamate. L-Glutamine + H2O <=> L-Glutamate + Ammonia (R00256, EC 3.5.1.2, 6.3.5.5). Catalysed by carbamoyl-phosphate synthase large subunit: U128_03695; carbamoyl-phosphate synthase small subunit: U128_03105; phosphoribosylformylglycinamidine synthase subunit PurQ / glutaminase: U128_03810.
- L-Glutamine => Carbamoyl phosphate. 2 ATP + L-Glutamine + HCO3- + H2O <=> 2 ADP + Orthophosphate + L-Glutamate + Carbamoyl phosphate (R00575, EC 6.3.5.5). Catalysed by carbamoyl-phosphate synthase large subunit: U128_03695; carbamoyl-phosphate synthase small subunit: U128_03105.
- L-Glutamine => D-Glucosamine 6-phosphate. L-Glutamine + D-Fructose 6-phosphate <=> L-Glutamate + D-Glucosamine 6-phosphate (R00768, EC 2.6.1.16). Catalysed by glutamine---fructose-6-phosphate transaminase (isomerizing): U128_03975.
- L-Glutamine => 5-Phosphoribosylamine. 5-Phosphoribosylamine + Diphosphate + L-Glutamate <=> L-Glutamine + 5-Phospho-alpha-D-ribose 1-diphosphate + H2O (R01072, EC 2.4.2.14). Catalysed by amidophosphoribosyltransferase: U128_05240.
- (S)-1-Pyrroline-5-carboxylate <=> L-Glutamate. (S)-1-Pyrroline-5-carboxylate + NAD+ + 2 H2O <=> L-Glutamate + NADH + H+ (R00707, EC 1.2.1.88). Catalysed by RHH-type transcriptional regulator, proline utilization regulon repressor / proline dehydrogenase / delta 1-pyrroline-5-carboxylate dehydrogenase: U128_02250.
- (S)-1-Pyrroline-5-carboxylate <=> L-Glutamate. (S)-1-Pyrroline-5-carboxylate + NADP+ + 2 H2O <=> L-Glutamate + NADPH + H+ (R00708, EC 1.2.1.88). Catalysed by RHH-type transcriptional regulator, proline utilization regulon repressor / proline dehydrogenase / delta 1-pyrroline-5-carboxylate dehydrogenase: U128_02250.
- N6-(1,2-Dicarboxyethyl)-AMP => Fumarate. N6-(1,2-Dicarboxyethyl)-AMP <=> Fumarate + AMP (R01083, EC 4.3.2.2). Catalysed by adenylosuccinate lyase: U128_01450.
- L-Aspartate => N-Carbamoyl-L-aspartate. Carbamoyl phosphate + L-Aspartate <=> Orthophosphate + N-Carbamoyl-L-aspartate (R01397, EC 2.1.3.2). Catalysed by aspartate carbamoyltransferase catalytic subunit: U128_02550.

This pathway is Alanine, aspartate and glutamate metabolism - Anaplasma marginale Gypsy Plains.
KEGG pathway amp00250
Class: Metabolism > Amino acid metabolism
